Pathway: Microbial metabolism in diverse environments - Corynebacterium glutamicum ATCC 13032 (Kyowa Hakko) (part 2 of 2)
KEGG pathway cgl01120
Organism: Corynebacterium glutamicum ATCC 13032 (Kyowa Hakko) (Prokaryotes > Bacteria > Actinomycetota > Corynebacterium)
Genes are placed on KEGG's reference pathway by orthology. The organism may not use every step.

Further reactions:
* Hydroxymethylbilane <=> Uroporphyrinogen III. Hydroxymethylbilane <=> Uroporphyrinogen III + H2O (R03165, EC 4.2.1.75). Catalysed by uroporphyrinogen III methyltransferase / synthase: Cgl0429.
* Uroporphyrinogen III <=> Precorrin 2. 2 S-Adenosyl-L-methionine + Uroporphyrinogen III <=> 2 S-Adenosyl-L-homocysteine + Precorrin 2 (R03194, EC 2.1.1.107). Catalysed by uroporphyrin-III C-methyltransferase: Cgl1998; uroporphyrinogen III methyltransferase / synthase: Cgl0429.
* Isocitrate <=> Glyoxylate. Isocitrate <=> Succinate + Glyoxylate (R00479, EC 4.1.3.1). Catalysed by isocitrate/methylisocitrate lyase: Cgl0097, Cgl2331.
* 3-Phospho-D-glycerate <=> 3-Phosphonooxypyruvate. 3-Phospho-D-glycerate + NAD+ <=> 3-Phosphonooxypyruvate + NADH + H+ (R01513, EC 1.1.1.95). Catalysed by D-3-phosphoglycerate dehydrogenase / 2-oxoglutarate reductase: Cgl1284.
* D-Fructose 6-phosphate <=> D-Fructose 1,6-bisphosphate. Diphosphate + D-Fructose 6-phosphate <=> Orthophosphate + D-Fructose 1,6-bisphosphate (R00764, EC 2.7.1.90). Catalysed by ATP-dependent phosphofructokinase / diphosphate-dependent phosphofructokinase: Cgl1250.
* D-Ribose 5-phosphate <=> 5-Phospho-alpha-D-ribose 1-diphosphate. ATP + D-Ribose 5-phosphate <=> AMP + 5-Phospho-alpha-D-ribose 1-diphosphate (R01049, EC 2.7.6.1). Catalysed by ribose-phosphate pyrophosphokinase: Cgl0942.
* L-Serine <=> O-Acetyl-L-serine. L-Serine + Acetyl-CoA <=> O-Acetyl-L-serine + CoA (R00586, EC 2.3.1.30). Catalysed by serine O-acetyltransferase: Cgl2563.
* Hydrogen sulfide + O-Acetyl-L-serine <=> Acetate + L-Cysteine. O-Acetyl-L-serine + Hydrogen sulfide <=> L-Cysteine + Acetate (R00897, EC 2.5.1.47). Catalysed by cysteine synthase: Cgl2562.
* L-Serine <=> 5,10-Methylenetetrahydromethanopterin. L-Serine + 5,6,7,8-Tetrahydromethanopterin <=> 5,10-Methylenetetrahydromethanopterin + Glycine + H2O (R09099, EC 2.1.2.1). Catalysed by glycine hydroxymethyltransferase: Cgl0996.
* 2-Phospho-D-glycerate <=> 3-Phospho-D-glycerate (R01518, EC 5.4.2.11). Catalysed by 2,3-bisphosphoglycerate-dependent phosphoglycerate mutase: Cgl0402.
* alpha-D-Glucose 6-phosphate <=> beta-D-Fructose 6-phosphate (R02740, EC 5.3.1.9). Catalysed by glucose-6-phosphate isomerase: Cgl0851.
* Toluate <=> cis-1,2-Dihydroxy-4-methylcyclohexa-3,5-diene-1-carboxylate. Toluate + Oxygen + NADPH + H+ <=> cis-1,2-Dihydroxy-4-methylcyclohexa-3,5-diene-1-carboxylate + NADP+ (R05291, EC 1.14.12.-). Catalysed by benzoate/toluate 1,2-dioxygenase subunit alpha: Cgl2404; benzoate/toluate 1,2-dioxygenase subunit beta: Cgl2405; benzoate/toluate 1,2-dioxygenase reductase component: Cgl2406.
* cis-1,2-Dihydroxy-4-methylcyclohexa-3,5-diene-1-carboxylate <=> 4-Methylcatechol. cis-1,2-Dihydroxy-4-methylcyclohexa-3,5-diene-1-carboxylate + NADP+ <=> 4-Methylcatechol + CO2 + NADPH + H+ (R05293, EC 1.3.1.67). Catalysed by dihydroxycyclohexadiene carboxylate dehydrogenase: Cgl2407.
* Benzene-1,2,4-triol <=> 2-Maleylacetate. Benzene-1,2,4-triol + Oxygen <=> 2-Maleylacetate (R03891, EC 1.13.11.37). Catalysed by hydroxyquinol 1,2-dioxygenase: Cgl1160, Cgl3056.
* Benzene-1,2,4-triol <=> 3-Hydroxy-cis,cis-muconate. Benzene-1,2,4-triol + Oxygen <=> 3-Hydroxy-cis,cis-muconate (R04061, EC 1.13.11.37). Catalysed by hydroxyquinol 1,2-dioxygenase: Cgl1160, Cgl3056.
* 2,5-Dihydroxybenzoate <=> Maleylpyruvate. 2,5-Dihydroxybenzoate + Oxygen <=> Maleylpyruvate (R02656, EC 1.13.11.4). Catalysed by gentisate 1,2-dioxygenase: Cgl3023.
* Maleylpyruvate <=> 3-Fumarylpyruvate (R03868, EC 5.2.1.4). Catalysed by maleylpyruvate isomerase: Cgl3021.
* 3-Fumarylpyruvate <=> Fumarate + Pyruvate. 3-Fumarylpyruvate + H2O <=> Fumarate + Pyruvate (R01085, EC 3.7.1.5). Catalysed by acylpyruvate hydrolase: Cgl3022.
* Phenol <=> Catechol. Phenol + Oxygen + NADPH + H+ <=> Catechol + NADP+ + H2O (R00815, EC 1.14.13.7). Catalysed by phenol 2-monooxygenase (NADPH): Cgl0050, Cgl2681.
* 3,4-Dihydroxybenzoate <=> 3-Carboxy-cis,cis-muconate. 3,4-Dihydroxybenzoate + Oxygen <=> 3-Carboxy-cis,cis-muconate (R01631, EC 1.13.11.3). Catalysed by protocatechuate 3,4-dioxygenase, alpha subunit: Cgl2397; protocatechuate 3,4-dioxygenase, beta subunit: Cgl2398.
* 4-Hydroxybenzoate <=> 3,4-Dihydroxybenzoate. 4-Hydroxybenzoate + Oxygen + NADPH + H+ <=> 3,4-Dihydroxybenzoate + NADP+ + H2O (R01298, EC 1.14.13.2). Catalysed by p-hydroxybenzoate 3-monooxygenase: Cgl1077.
* 3-Hydroxybenzoate <=> 2,5-Dihydroxybenzoate. 3-Hydroxybenzoate + Oxygen + NADH + H+ <=> 2,5-Dihydroxybenzoate + NAD+ + H2O (R02589, EC 1.14.13.24). Catalysed by 3-hydroxybenzoate 6-monooxygenase: Cgl3026.
* Benzoate <=> (1R,6S)-1,6-Dihydroxycyclohexa-2,4-diene-1-carboxylate. Benzoate + NADPH + H+ + Oxygen <=> (1R,6S)-1,6-Dihydroxycyclohexa-2,4-diene-1-carboxylate + NADP+ (R05622, EC 1.14.12.10). Catalysed by benzoate/toluate 1,2-dioxygenase subunit alpha: Cgl2404; benzoate/toluate 1,2-dioxygenase subunit beta: Cgl2405; benzoate/toluate 1,2-dioxygenase reductase component: Cgl2406.
* 2,3-Dihydroxytoluene <=> 2-Hydroxy-6-keto-2,4-heptadienoate. 2,3-Dihydroxytoluene + Oxygen <=> 2-Hydroxy-6-keto-2,4-heptadienoate (R04089, EC 1.13.11.2). Catalysed by catechol 2,3-dioxygenase: Cgl2088.
* 3-Cresol <=> 2,3-Dihydroxytoluene. 3-Cresol + Oxygen + NADPH + H+ <=> 2,3-Dihydroxytoluene + NADP+ + H2O (R03566, EC 1.14.13.7). Catalysed by phenol 2-monooxygenase (NADPH): Cgl0050, Cgl2681.
* D-Gluconic acid <=> 6-Phospho-D-gluconate. ATP + D-Gluconic acid <=> ADP + 6-Phospho-D-gluconate (R01737, EC 2.7.1.12). Catalysed by gluconokinase: Cgl2485; gluconokinase: Cgl3008.
* L-Aspartate 4-semialdehyde <=> (2S,4S)-4-Hydroxy-2,3,4,5-tetrahydrodipicolinate. L-Aspartate 4-semialdehyde + Pyruvate <=> (2S,4S)-4-Hydroxy-2,3,4,5-tetrahydrodipicolinate + H2O (R10147, EC 4.3.3.7). Catalysed by 4-hydroxy-tetrahydrodipicolinate synthase: Cgl1971, Cgl2646.
* Urea <=> HCO3- + Ammonia. Urea + 2 H2O <=> HCO3- + 2 Ammonia (R13420, EC 3.5.1.5). Catalysed by urease subunit alpha: Cgl0086; urease subunit beta: Cgl0085; urease subunit gamma: Cgl0084.
* Ammonia <=> L-Glutamine. ATP + L-Glutamate + Ammonia <=> ADP + Orthophosphate + L-Glutamine (R00253, EC 6.3.1.2). Catalysed by glutamine synthetase: Cgl2214, Cgl2229.
* 3'-Phosphoadenylyl sulfate <=> Adenylyl sulfate. 3'-Phosphoadenylyl sulfate + H2O <=> Adenylyl sulfate + Orthophosphate (R00508, EC 3.1.3.7). Catalysed by 3'(2'), 5'-bisphosphate nucleotidase: Cgl0845; bifunctional oligoribonuclease and PAP phosphatase NrnA: Cgl1983.
* O-Succinyl-L-homoserine + Hydrogen sulfide <=> L-Homocysteine + Succinate (R01288, EC 2.5.1.48). Catalysed by cystathionine gamma-synthase: Cgl2446, Cgl2786.
* 3-Oxoadipate <=> 2-Maleylacetate. 3-Oxoadipate + NAD+ <=> 2-Maleylacetate + NADH + H+ (R02988, EC 1.3.1.32). Catalysed by maleylacetate reductase: Cgl1159, Cgl3057.
* 3-Oxoadipate <=> 2-Maleylacetate. 3-Oxoadipate + NADP+ <=> 2-Maleylacetate + NADPH + H+ (R02989, EC 1.3.1.32). Catalysed by maleylacetate reductase: Cgl1159, Cgl3057.
* Thiosulfate <=> Sulfite. Thiosulfate + Cyanide ion <=> Sulfite + Thiocyanate (R01931, EC 2.8.1.1). Catalysed by thiosulfate/3-mercaptopyruvate sulfurtransferase: Cgl0701, Cgl1424, Cgl2775.
* D-Glucose 1-phosphate <=> UDP-glucose. UTP + D-Glucose 1-phosphate <=> Diphosphate + UDP-glucose (R00289, EC 2.7.7.9). Catalysed by UTP--glucose-1-phosphate uridylyltransferase: Cgl0367, Cgl0882.
* UDP-glucose <=> UDP-glucuronate. UDP-glucose + H2O + 2 NAD+ <=> UDP-glucuronate + 2 NADH + 2 H+ (R00286, EC 1.1.1.22). Catalysed by UDPglucose 6-dehydrogenase: Cgl0360, Cgl2847.
* O-Phospho-L-serine <=> L-Serine. O-Phospho-L-serine + H2O <=> L-Serine + Orthophosphate (R00582, EC 3.1.3.3). Catalysed by phosphoserine phosphatase: Cgl2522.
* (R)-Lactate <=> Pyruvate. (R)-Lactate + NAD+ <=> Pyruvate + NADH + H+ (R00704, EC 1.1.1.28). Catalysed by D-lactate dehydrogenase (quinone): Cgl0901.
* Ethanol <=> Acetaldehyde. Ethanol + NADP+ <=> Acetaldehyde + NADPH + H+ (R00746, EC 1.1.1.2). Catalysed by alcohol dehydrogenase (NADP+): Cgl0331.
* Ethanol <=> Acetaldehyde. Ethanol + NAD+ <=> Acetaldehyde + NADH + H+ (R00754, EC 1.1.1.1). Catalysed by alcohol dehydrogenase: Cgl0222; alcohol dehydrogenase, propanol-preferring: Cgl2807.
* D-Fructose 1-phosphate <=> Glycerone phosphate. D-Fructose 1-phosphate <=> Glycerone phosphate + D-Glyceraldehyde (R02568, EC 4.1.2.13). Catalysed by fructose-bisphosphate aldolase, class II: Cgl2770.
* beta-D-Glucose <=> beta-D-Glucose 6-phosphate. ATP + beta-D-Glucose <=> ADP + beta-D-Glucose 6-phosphate (R01600, EC 2.7.1.2). Catalysed by glucokinase: Cgl2185, Cgl2647.
* beta-D-Glucose <=> beta-D-Glucose 6-phosphate. Polyphosphate + beta-D-Glucose <=> Polyphosphate + beta-D-Glucose 6-phosphate (R02187, EC 2.7.1.63). Catalysed by polyphosphate glucokinase: Cgl1910.
* alpha-D-Glucose <=> alpha-D-Glucose 6-phosphate. ATP + alpha-D-Glucose <=> ADP + alpha-D-Glucose 6-phosphate (R01786, EC 2.7.1.2). Catalysed by glucokinase: Cgl2185, Cgl2647.
* alpha-D-Glucose <=> alpha-D-Glucose 6-phosphate. Polyphosphate + alpha-D-Glucose <=> Polyphosphate + alpha-D-Glucose 6-phosphate (R02189, EC 2.7.1.63). Catalysed by polyphosphate glucokinase: Cgl1910.
* D-Glucose 1-phosphate <=> alpha-D-Glucose 6-phosphate (R00959, EC 5.4.2.2). Catalysed by phosphoglucomutase: Cgl2541.
* myo-Inositol <=> 2,4,6/3,5-Pentahydroxycyclohexanone. myo-Inositol + NAD+ <=> 2,4,6/3,5-Pentahydroxycyclohexanone + NADH + H+ (R01183, EC 1.1.1.18). Catalysed by myo-inositol 2-dehydrogenase / D-chiro-inositol 1-dehydrogenase: Cgl0164, Cgl2110, Cgl3062, Cgl3063.
* 2,4,6/3,5-Pentahydroxycyclohexanone <=> 3D-3,5/4-Trihydroxycyclohexane-1,2-dione. 2,4,6/3,5-Pentahydroxycyclohexanone <=> 3D-3,5/4-Trihydroxycyclohexane-1,2-dione + H2O (R02782, EC 4.2.1.44). Catalysed by inosose dehydratase: Cgl0163.
* 3D-3,5/4-Trihydroxycyclohexane-1,2-dione <=> 5-Deoxy-D-glucuronate. 3D-3,5/4-Trihydroxycyclohexane-1,2-dione + H2O <=> 5-Deoxy-D-glucuronate (R08603, EC 3.7.1.22). Catalysed by 3D-(3,5/4)-trihydroxycyclohexane-1,2-dione acylhydrolase (decyclizing): Cgl0162.
* 5-Deoxy-D-glucuronate <=> 2-Deoxy-5-keto-D-gluconic acid (R08503, EC 5.3.1.30). Catalysed by 5-deoxy-glucuronate isomerase: Cgl0161.
* 2-Deoxy-5-keto-D-gluconic acid <=> 2-Deoxy-5-keto-D-gluconic acid 6-phosphate. 2-Deoxy-5-keto-D-gluconic acid + ATP <=> 2-Deoxy-5-keto-D-gluconic acid 6-phosphate + ADP (R05661, EC 2.7.1.92). Catalysed by 5-dehydro-2-deoxygluconokinase: Cgl0158.
* Benzoyl phosphate <=> Benzoate. Benzoyl phosphate + H2O <=> Benzoate + Orthophosphate (R01421, EC 3.6.1.7). Catalysed by acylphosphatase: Cgl2066.
* D-Glucuronate <=> D-Fructuronate (R01482, EC 5.3.1.12). Catalysed by glucuronate isomerase: Cgl2484.
* L-Homoserine <=> O-Phospho-L-homoserine. ATP + L-Homoserine <=> ADP + O-Phospho-L-homoserine (R01771, EC 2.7.1.39). Catalysed by homoserine kinase: Cgl1184.
* O-Phospho-L-homoserine <=> L-Threonine. O-Phospho-L-homoserine + H2O <=> L-Threonine + Orthophosphate (R01466, EC 4.2.3.1). Catalysed by threonine synthase: Cgl2220.
* L-Homoserine <=> L-Aspartate 4-semialdehyde. L-Homoserine + NAD+ <=> L-Aspartate 4-semialdehyde + NADH + H+ (R01773, EC 1.1.1.3). Catalysed by homoserine dehydrogenase: Cgl1183.
* L-Homoserine <=> L-Aspartate 4-semialdehyde. L-Homoserine + NADP+ <=> L-Aspartate 4-semialdehyde + NADPH + H+ (R01775, EC 1.1.1.3). Catalysed by homoserine dehydrogenase: Cgl1183.
* L-Homoserine <=> O-Succinyl-L-homoserine. Succinyl-CoA + L-Homoserine <=> CoA + O-Succinyl-L-homoserine (R01777, EC 2.3.1.46). Catalysed by homoserine O-acetyltransferase/O-succinyltransferase: Cgl0652, Cgl0839.
* (S)-Lactate <=> Pyruvate. (S)-Lactate + NAD+ <=> Pyruvate + NADH + H+ (R00703, EC 1.1.1.27). Catalysed by L-lactate dehydrogenase: Cgl2911.
* N-Succinyl-LL-2,6-diaminoheptanedioate <=> LL-2,6-Diaminoheptanedioate. N-Succinyl-LL-2,6-diaminoheptanedioate + H2O <=> Succinate + LL-2,6-Diaminoheptanedioate (R02734, EC 3.5.1.18). Catalysed by succinyl-diaminopimelate desuccinylase: Cgl1109.
* LL-2,6-Diaminoheptanedioate <=> meso-2,6-Diaminoheptanedioate (R02735, EC 5.1.1.7). Catalysed by diaminopimelate epimerase: Cgl1943.
* meso-2,6-Diaminoheptanedioate <=> L-Lysine. meso-2,6-Diaminoheptanedioate <=> L-Lysine + CO2 (R00451, EC 4.1.1.20). Catalysed by diaminopimelate decarboxylase: Cgl1180, Cgl2135.
* Vanillate <=> 3,4-Dihydroxybenzoate. Vanillate + Oxygen + NADH + H+ <=> 3,4-Dihydroxybenzoate + NAD+ + H2O + Formaldehyde (R05274, EC 1.14.13.82). Catalysed by vanillate monooxygenase: Cgl2383; vanillate monooxygenase ferredoxin subunit: Cgl2384.
* D-Fructose <=> D-Fructose 1-phosphate. Protein N(pi)-phospho-L-histidine + D-Fructose <=> Protein histidine + D-Fructose 1-phosphate (R03232, EC 2.7.1.202). Catalysed by fructose PTS system EIIBC or EIIC component: Cgl1936.
* 2-Carboxy-2,5-dihydro-5-oxofuran-2-acetate <=> 3-Carboxy-cis,cis-muconate (R03307, EC 5.5.1.2). Catalysed by 3-carboxy-cis,cis-muconate cycloisomerase: Cgl2046, Cgl2396.
* 2-Carboxy-2,5-dihydro-5-oxofuran-2-acetate <=> 2-Oxo-2,3-dihydrofuran-5-acetate. 2-Carboxy-2,5-dihydro-5-oxofuran-2-acetate <=> 2-Oxo-2,3-dihydrofuran-5-acetate + CO2 (R03470, EC 4.1.1.44). Catalysed by 4-carboxymuconolactone decarboxylase: Cgl1049, Cgl2395.
* D-Allose 6-phosphate <=> D-Allulose 6-phosphate (R09030, EC 5.3.1.6). Catalysed by ribose 5-phosphate isomerase B: Cgl2423.
* 2-Chloromaleylacetate <=> 2-Maleylacetate. 2-Chloromaleylacetate + NADH <=> 2-Maleylacetate + NAD+ + Cl- (R05355, EC 1.3.1.32). Catalysed by maleylacetate reductase: Cgl1159, Cgl3057.
* O-Phospho-L-serine <=> 3-Phosphonooxypyruvate. O-Phospho-L-serine + 2-Oxoglutarate <=> 3-Phosphonooxypyruvate + L-Glutamate (R04173, EC 2.6.1.52). Catalysed by phosphoserine aminotransferase: Cgl0828.
* 2,3,4,5-Tetrahydrodipicolinate <=> (2S,4S)-4-Hydroxy-2,3,4,5-tetrahydrodipicolinate. 2,3,4,5-Tetrahydrodipicolinate + NAD+ + H2O <=> (2S,4S)-4-Hydroxy-2,3,4,5-tetrahydrodipicolinate + NADH + H+ (R04198, EC 1.17.1.8). Catalysed by 4-hydroxy-tetrahydrodipicolinate reductase: Cgl1973.
* 2,3,4,5-Tetrahydrodipicolinate <=> (2S,4S)-4-Hydroxy-2,3,4,5-tetrahydrodipicolinate. 2,3,4,5-Tetrahydrodipicolinate + NADP+ + H2O <=> (2S,4S)-4-Hydroxy-2,3,4,5-tetrahydrodipicolinate + NADPH + H+ (R04199, EC 1.17.1.8). Catalysed by 4-hydroxy-tetrahydrodipicolinate reductase: Cgl1973.
* 3-Chloro-cis,cis-muconate <=> Protoanemonin. 3-Chloro-cis,cis-muconate <=> Protoanemonin + Hydrochloric acid + CO2 (R05390, EC 5.5.1.1). Catalysed by muconate cycloisomerase: Cgl2401.
* 2-Bromomaleylacetate <=> 2-Maleylacetate. 2-Bromomaleylacetate + NADH + H+ <=> 2-Maleylacetate + NAD+ + Bromide (R07781, EC 1.3.1.32). Catalysed by maleylacetate reductase: Cgl1159, Cgl3057.
* 2,3,4,5-Tetrahydrodipicolinate <=> N-Succinyl-2-L-amino-6-oxoheptanedioate. Succinyl-CoA + 2,3,4,5-Tetrahydrodipicolinate + H2O <=> CoA + N-Succinyl-2-L-amino-6-oxoheptanedioate (R04365, EC 2.3.1.117). Catalysed by 2,3,4,5-tetrahydropyridine-2,6-dicarboxylate N-succinyltransferase: Cgl1106, Cgl1108.
* N-Succinyl-LL-2,6-diaminoheptanedioate <=> N-Succinyl-2-L-amino-6-oxoheptanedioate. N-Succinyl-LL-2,6-diaminoheptanedioate + 2-Oxoglutarate <=> N-Succinyl-2-L-amino-6-oxoheptanedioate + L-Glutamate (R04475, EC 2.6.1.17). Catalysed by acetylornithine/N-succinyldiaminopimelate aminotransferase: Cgl1397; N-succinyldiaminopimelate aminotransferase: Cgl0814.
* 3-Sulfocatechol <=> 2-Hydroxymuconate. 3-Sulfocatechol + Oxygen + H2O <=> 2-Hydroxymuconate + Sulfite (R07795, EC 1.13.11.2). Catalysed by catechol 2,3-dioxygenase: Cgl2088.
* Chloroacetaldehyde <=> Chloroacetic acid. Chloroacetaldehyde + NAD+ + H2O <=> Chloroacetic acid + NADH + H+ (R05286, EC 1.2.1.3). Catalysed by aldehyde dehydrogenase (NAD+): Cgl0546, Cgl2668.
* 4-Methylmuconolactone <=> 3-Methyl-cis,cis-hexadienedioate (R05300, EC 5.5.1.1). Catalysed by muconate cycloisomerase: Cgl2401.
* trans-3-Chloro-2-propene-1-ol <=> trans-3-Chloroallyl aldehyde. trans-3-Chloro-2-propene-1-ol + NAD+ <=> trans-3-Chloroallyl aldehyde + NADH + H+ (R05233, EC 1.1.1.1). Catalysed by alcohol dehydrogenase: Cgl0222; alcohol dehydrogenase, propanol-preferring: Cgl2807.
* trans-3-Chloroallyl aldehyde <=> trans-3-Chloroacrylic acid. trans-3-Chloroallyl aldehyde + H2O <=> trans-3-Chloroacrylic acid + 2 H+ (R05237, EC 1.2.1.3). Catalysed by aldehyde dehydrogenase (NAD+): Cgl0546, Cgl2668.
* cis-3-Chloro-2-propene-1-ol <=> cis-3-Chloroallyl aldehyde. cis-3-Chloro-2-propene-1-ol + NAD+ <=> cis-3-Chloroallyl aldehyde + NADH + H+ (R05234, EC 1.1.1.1). Catalysed by alcohol dehydrogenase: Cgl0222; alcohol dehydrogenase, propanol-preferring: Cgl2807.
* cis-3-Chloroallyl aldehyde <=> cis-3-Chloroacrylic acid. cis-3-Chloroallyl aldehyde + H2O <=> cis-3-Chloroacrylic acid + 2 H+ (R05238, EC 1.2.1.3). Catalysed by aldehyde dehydrogenase (NAD+): Cgl0546, Cgl2668.
* 3-Vinylcatechol <=> 2-Hydroxy-6-oxoocta-2,4,7-trienoate. 3-Vinylcatechol + Oxygen <=> 2-Hydroxy-6-oxoocta-2,4,7-trienoate (R05404, EC 1.13.11.2). Catalysed by catechol 2,3-dioxygenase: Cgl2088.
* Phenylpropanoate <=> cis-3-(Carboxy-ethyl)-3,5-cyclo-hexadiene-1,2-diol. Phenylpropanoate + Oxygen + NADH + H+ <=> cis-3-(Carboxy-ethyl)-3,5-cyclo-hexadiene-1,2-diol + NAD+ (R06782, EC 1.14.12.19). Catalysed by 3-phenylpropionate/trans-cinnamate dioxygenase ferredoxin reductase component: Cgl0548, Cgl2709.
* 4-Chlorocatechol <=> 3-Chloro-cis,cis-muconate. 4-Chlorocatechol + Oxygen <=> 3-Chloro-cis,cis-muconate (R04258, EC 1.13.11.1). Catalysed by catechol 1,2-dioxygenase: Cgl2402.
* 4-Chlorocatechol <=> 5-Chloro-2-hydroxymuconic semialdehyde. 4-Chlorocatechol + Oxygen <=> 5-Chloro-2-hydroxymuconic semialdehyde (R05406, EC 1.13.11.2). Catalysed by catechol 2,3-dioxygenase: Cgl2088.
* Trimethylamine N-oxide <=> Trimethylamine. Trimethylamine + NADPH + H+ + Oxygen <=> Trimethylamine N-oxide + NADP+ + H2O (R05623, EC 1.14.13.148). Catalysed by trimethylamine monooxygenase: Cgl1141.
* 2,5-Dichloro-4-oxohex-2-enedioate <=> 2-Chloro-3-oxoadipate. 2,5-Dichloro-4-oxohex-2-enedioate + 2 NADH + 2 H+ <=> 2-Chloro-3-oxoadipate + Hydrochloric acid + 2 NAD+ (R06848, EC 1.3.1.32). Catalysed by maleylacetate reductase: Cgl1159, Cgl3057.
* 1-Hydroxymethylnaphthalene <=> 1-Naphthaldehyde. 1-Hydroxymethylnaphthalene + NAD+ <=> 1-Naphthaldehyde + NADH + H+ (R06917, EC 1.1.1.1). Catalysed by alcohol dehydrogenase: Cgl0222; alcohol dehydrogenase, propanol-preferring: Cgl2807.
* (2-Naphthyl)methanol <=> 2-Naphthaldehyde. (2-Naphthyl)methanol + NAD+ <=> 2-Naphthaldehyde + NADH + H+ (R06927, EC 1.1.1.1). Catalysed by alcohol dehydrogenase: Cgl0222; alcohol dehydrogenase, propanol-preferring: Cgl2807.
* 2-Fluorobenzoate <=> 2-Fluorocyclohexadiene-cis,cis-1,2-diol-1-carboxylate. 2-Fluorobenzoate + NADH + H+ + Oxygen <=> 2-Fluorocyclohexadiene-cis,cis-1,2-diol-1-carboxylate + NAD+ (R08100, EC 1.14.12.10). Catalysed by benzoate/toluate 1,2-dioxygenase subunit alpha: Cgl2404; benzoate/toluate 1,2-dioxygenase subunit beta: Cgl2405; benzoate/toluate 1,2-dioxygenase reductase component: Cgl2406.
* 2-Fluorobenzoate <=> 6-Fluorocyclohexadiene-cis,cis-1,2-diol-1-carboxylate. 2-Fluorobenzoate + NADH + H+ + Oxygen <=> 6-Fluorocyclohexadiene-cis,cis-1,2-diol-1-carboxylate + NAD+ (R08101, EC 1.14.12.10). Catalysed by benzoate/toluate 1,2-dioxygenase subunit alpha: Cgl2404; benzoate/toluate 1,2-dioxygenase subunit beta: Cgl2405; benzoate/toluate 1,2-dioxygenase reductase component: Cgl2406.
* 3-Fluorocatechol <=> 2-Fluoro-cis,cis-muconate. 3-Fluorocatechol + Oxygen <=> 2-Fluoro-cis,cis-muconate (R08114, EC 1.13.11.1). Catalysed by catechol 1,2-dioxygenase: Cgl2402.
* 4-Fluorocatechol <=> 3-Fluoro-cis,cis-muconate. 4-Fluorocatechol + Oxygen <=> 3-Fluoro-cis,cis-muconate (R08115, EC 1.13.11.1). Catalysed by catechol 1,2-dioxygenase: Cgl2402.
* 3-Fluoro-cis,cis-muconate <=> 4-Fluoromuconolactone (R08116, EC 5.5.1.1). Catalysed by muconate cycloisomerase: Cgl2401.
* 3-Fluorobenzoate <=> 3-Fluorocyclohexadiene-cis,cis-1,2-diol-1-carboxylate. 3-Fluorobenzoate + NADH + Oxygen + H+ <=> 3-Fluorocyclohexadiene-cis,cis-1,2-diol-1-carboxylate + NAD+ (R08108, EC 1.14.12.10). Catalysed by benzoate/toluate 1,2-dioxygenase subunit alpha: Cgl2404; benzoate/toluate 1,2-dioxygenase subunit beta: Cgl2405; benzoate/toluate 1,2-dioxygenase reductase component: Cgl2406.
* 3-Fluorocyclohexadiene-cis,cis-1,2-diol-1-carboxylate <=> 3-Fluorocatechol. 3-Fluorocyclohexadiene-cis,cis-1,2-diol-1-carboxylate + NAD+ <=> 3-Fluorocatechol + NADH + CO2 + H+ (R08111, EC 1.3.1.25). Catalysed by dihydroxycyclohexadiene carboxylate dehydrogenase: Cgl2407.
* 3-Fluorobenzoate <=> 5-Fluorocyclohexadiene-cis,cis-1,2-diol-1-carboxylate. 3-Fluorobenzoate + NADH + H+ + Oxygen <=> 5-Fluorocyclohexadiene-cis,cis-1,2-diol-1-carboxylate + NAD+ (R08109, EC 1.14.12.10). Catalysed by benzoate/toluate 1,2-dioxygenase subunit alpha: Cgl2404; benzoate/toluate 1,2-dioxygenase subunit beta: Cgl2405; benzoate/toluate 1,2-dioxygenase reductase component: Cgl2406.
* 5-Fluorocyclohexadiene-cis,cis-1,2-diol-1-carboxylate <=> 4-Fluorocatechol. 5-Fluorocyclohexadiene-cis,cis-1,2-diol-1-carboxylate + NAD+ <=> 4-Fluorocatechol + NADH + CO2 + H+ (R08112, EC 1.3.1.25). Catalysed by dihydroxycyclohexadiene carboxylate dehydrogenase: Cgl2407.
* 4-Fluorobenzoate <=> 4-Fluorocyclohexadiene-cis,cis-1,2-diol-1-carboxylate. 4-Fluorobenzoate + NADH + H+ + Oxygen <=> 4-Fluorocyclohexadiene-cis,cis-1,2-diol-1-carboxylate + NAD+ (R08110, EC 1.14.12.10). Catalysed by benzoate/toluate 1,2-dioxygenase subunit alpha: Cgl2404; benzoate/toluate 1,2-dioxygenase subunit beta: Cgl2405; benzoate/toluate 1,2-dioxygenase reductase component: Cgl2406.
* 4-Fluorocyclohexadiene-cis,cis-1,2-diol-1-carboxylate <=> 4-Fluorocatechol. 4-Fluorocyclohexadiene-cis,cis-1,2-diol-1-carboxylate + NAD+ <=> 4-Fluorocatechol + NADH + CO2 + H+ (R08113, EC 1.3.1.25). Catalysed by dihydroxycyclohexadiene carboxylate dehydrogenase: Cgl2407.
* Tetrachlorocatechol <=> Tetrachloro-cis,cis-muconate. Tetrachlorocatechol + Oxygen <=> Tetrachloro-cis,cis-muconate (R09134, EC 1.13.11.1). Catalysed by catechol 1,2-dioxygenase: Cgl2402.
* 2,3,5-Trichloromaleylacetate <=> 2,4-Dichloro-3-oxoadipate. 2,3,5-Trichloromaleylacetate + 2 NADH + 2 H+ <=> 2,4-Dichloro-3-oxoadipate + 2 NAD+ + Hydrochloric acid (R09137, EC 1.3.1.32). Catalysed by maleylacetate reductase: Cgl1159, Cgl3057.
* 2,3,5-Trichloromaleylacetate <=> 2,4-Dichloro-3-oxoadipate. 2,3,5-Trichloromaleylacetate + 2 NADPH + 2 H+ <=> 2,4-Dichloro-3-oxoadipate + 2 NADP+ + Hydrochloric acid (R09138, EC 1.3.1.32). Catalysed by maleylacetate reductase: Cgl1159, Cgl3057.
* 2-Chloro-5-methylmaleylacetate <=> 5-Methylmaleylacetate. 2-Chloro-5-methylmaleylacetate + NADH + H+ <=> 5-Methylmaleylacetate + NAD+ + Hydrochloric acid (R09223, EC 1.3.1.32). Catalysed by maleylacetate reductase: Cgl1159, Cgl3057.
* 5-Methylmaleylacetate <=> 2-Methyl-3-oxoadipate. 5-Methylmaleylacetate + NADH + H+ <=> 2-Methyl-3-oxoadipate + NAD+ (R09224, EC 1.3.1.32). Catalysed by maleylacetate reductase: Cgl1159, Cgl3057.
* 1D-chiro-Inositol <=> 1-Keto-D-chiro-inositol. 1D-chiro-Inositol + NAD+ <=> 1-Keto-D-chiro-inositol + NADH + H+ (R09951, EC 1.1.1.369). Catalysed by myo-inositol 2-dehydrogenase / D-chiro-inositol 1-dehydrogenase: Cgl0164, Cgl2110, Cgl3062, Cgl3063.
* Methanesulfonic acid <=> Sulfite. Methanesulfonic acid + Reduced FMN + Oxygen <=> FMN + Sulfite + H2O + Formaldehyde (R10206, EC 1.14.14.34, 1.14.14.5). Catalysed by alkanesulfonate monooxygenase: Cgl1018, Cgl1220.
* Resorcinol <=> Benzene-1,2,4-triol. Resorcinol + Oxygen + NADPH + H+ <=> Benzene-1,2,4-triol + NADP+ + H2O (R05249, EC 1.14.13.219). Catalysed by resorcinol 4-hydroxylase (NADPH): Cgl1158.

Other genes on the map:
* Cgl0549: ferredoxin, 2Fe-2S [K04755]

Modules complete in this genome:
* Pentose phosphate pathway (Pentose phosphate cycle) (M00004)
* Pentose phosphate pathway, oxidative phase, glucose-6P => ribulose-5P (M00006)
* Pentose phosphate pathway, non-oxidative phase, fructose-6P => ribose-5P (M00007)
* Benzoate degradation, benzoate => catechol / methylbenzoate => methylcatechol (M00551)
* Catechol ortho-cleavage, catechol => 3-oxoadipate (M00568)
* Phosphate acetyltransferase-acetate kinase pathway, acetyl-CoA => acetate (M00579)
* CAM (Crassulacean acid metabolism), dark (M00168)
* Methylcitrate cycle (M00982)
